Pichia pastoris genome-scale metabolic model (pkocabas80/iPichia2): Exchange reaction
Organism: Komagataella pastoris
196 reactions.

Boundary reactions, extracellular space, both ways: H2O; h+; potassium.
Boundary reactions, extracellular space, closed by default: trehalose; l-asparagine; l-aspartate; FMN; riboflavin; thiamine diphosphate; thiamine; phosphatidylcholine, yeast-specific; average fatty acid; 1-acyl-sn-glycerol-3-phosphocholine, yeast-specific; episterol ester, yeast-specific; episterol; ergosterol ester, yeast-specific; ergosterol; fecosterol ester, yeast-specific; fecosterol; lanosterol ester, yeast-specific; lanosterol; zymosterol ester, yeast-specific; zymosterol; thiamin monophosphate; chitin (monomer); chitosan; acetate; sn-glycero-3-phosphocholine; 1,3-beta-d-glucan; phosphatidyl-1d-myo-inositol, yeast-specific; sn-glycero-3-phospho-1-inositol; allantoin; nitrate; sulfur; octadecenoate; glycerol; d-sorbitol; d-mannitol; d-lactate; methanol; formate; pyruvate; 2-hydroxybutyrate; 2-methylbutyl acetate; 2-methylbutanal; 2-methyl-1-butanol; 2-methylpropanal; 2-phenylethanol; 3-carboxy-3-hydroxy-4-methylpentanoate; 3-methylbutanal; (s)-3-methyl-2-oxopentanoate; 4-aminobenzoate; 5-aminolevulinate; 8-amino-7-oxononanoate; 4-aminobutanoate; acetaldehyde; ethylacetate; acyl carrier protein; adenine; adenosine; l-malate; 2-oxoglutarate; d-alanine; l-alanine; allantoate; l-arabinose; l-arginine; bdoh; choline; carnitine; cytosine; l-cysteine; cytidine; deoxyadenosine; 7,8-diaminononanoate; deoxycytidine; deoxyguanosine; deoxyinosine; DTTP; deoxyuridine; ethanolamine; d-fructose; fumarate; d-galactose; d-glucosamine 6-phosphate; glycolaldehyde; l-glutamine; l-glutamate; glyoxylate; glycine; guanosine; oxidized glutathione; reduced glutathione; guanine; hexadecanoate; hexadecenoate; l-histidine; hypoxanthine; isoamyl acetate; isoamyl alcohol; isobutyl acetate; isobutyl alcohol; indole-3-acetaldehyde; l-isoleucine; indole-3-ethanol; inosine; myo-inositol; l-leucine; l-lactate; l-lysine; maltose; d-mannose; melibiose; s-methyl-l-methionine; nicotinate; Nicotinamide adenine dinucleotide phosphate; sodium; n,n-bisformyl-dityrosine; nicotinamide d-ribonucleotide; oxaloacetate; octadecanoate; octadecadienoate; ornithine; phenylacetaldehyde; adenosine 3',5'-bisphosphate; phenethyl acetate; d-phenylalanine; l-phenylalanine; (r)-pantothenate; l-proline; putrescine; l-sorbitol; l-serine; sulfite; spermidine; spermine; l-sorbose; succinate; sucrose; taurine; thymidine; l-threonine; thymine; l-tryptophan; tetradecanoate; l-tyrosine; uracil; Urea; uridine; l-valine; xanthine; xanthosine; d-xylose.
Boundary reactions, extracellular space, closed by default: xylitol; Pectin C6H7O6; d-galacturonate; rol; l-gulonate; d-glucuronate; d-glycerate; hydroxypyruvate; l-cysteate; 5-methylcytosine; dehydroalanine; l-arogenate; glutathione; rx; halide; r-s-glutathione; r-s-cysteinylglycine; glutathione disulfide; propan-2-ol; acetone; cis-aconitate; d-serine; acetyl adenylate; cholesterol; cholesterol ester.
Boundary reactions, extracellular space, enters the system: d-glucose; ammonium; phosphate; oxygen; sulfate; fe2+; biotin.
Boundary reactions, extracellular space, leaves the system: CO2; ethanol; l-arabinitol; s-adenosyl-l-methionine; d-arabinose; citrate; Biomass: total; l-methionine; d-arabitol; fab; l-rhamnose.